Fructose and mannose metabolism in Clostridium jeddahtimonense CL 2
Subsystem of AGORA2 Clostridium jeddahtimonense CL 2, a genome-scale metabolic model of Clostridium jeddahtimonense CL 2, version 2.01. It holds 9 reactions and 15 genes.

reaction | equation | compartment | EC | gene rule | PMID
D-Fructose 1-Phosphate D-Glyceraldehyde-3-Phosphate-Lyase | D-Fructose 1-phosphate <=> Dihydroxyacetone phosphate + D-Glyceraldehyde | cytosol | 4.1.2.13 | Clostridium_jeddahtimonense_CL_2.RAST.CDS.2920 or Clostridium_jeddahtimonense_CL_2.RAST.CDS.3437 | -
L-fucose isomerase | L-fucose <=> L-fuculose | cytosol | 5.3.1.25 | Clostridium_jeddahtimonense_CL_2.RAST.CDS.3714 | -
Hexokinase (D-Fructose:ATP) | ATP + D-Fructose => ADP + D-Fructose 6-phosphate + proton | cytosol | 2.7.1.1, 2.7.1.4 | Clostridium_jeddahtimonense_CL_2.RAST.CDS.3581 | -
Mannose-6-Phosphate Isomerase | D-Mannose 6-phosphate <=> D-Fructose 6-phosphate | cytosol | 5.3.1.8 | (Clostridium_jeddahtimonense_CL_2.RAST.CDS.3725 or Clostridium_jeddahtimonense_CL_2.RAST.CDS.2924) or Clostridium_jeddahtimonense_CL_2.RAST.CDS.2161 | -
Mannose-1-Phosphate Guanylyltransferase (GDP) | GDP + proton + D-Mannose 1-phosphate => GDP-alpha-D-mannose(2-) + hydrogenphosphate | cytosol | 2.7.7.22 | Clostridium_jeddahtimonense_CL_2.RAST.CDS.445 | -
Alpha-galactosidase (EC 3.2.1.22) | Water + mannotriose (beta-1,4) <=> D-Galactose + Melibiose | cytosol | 3.2.1.22 | Clostridium_jeddahtimonense_CL_2.RAST.CDS.3106 or Clostridium_jeddahtimonense_CL_2.RAST.CDS.3585 or Clostridium_jeddahtimonense_CL_2.RAST.CDS.3596 | -
Phosphomannomutase | D-Mannose 1-phosphate <=> D-Mannose 6-phosphate | cytosol | 5.4.2.8 | Clostridium_jeddahtimonense_CL_2.RAST.CDS.2371 | -
L-rhamnose isomerase | L-Rhamnose <=> L-Rhamnulose | cytosol | 5.3.1.14 | Clostridium_jeddahtimonense_CL_2.RAST.CDS.1313 | -
rhamnulokinase | ATP + L-Rhamnulose => ADP + proton + L-Rhamnulose 1-phosphate | cytosol | 2.7.1.5 | Clostridium_jeddahtimonense_CL_2.RAST.CDS.1312 or Clostridium_jeddahtimonense_CL_2.RAST.CDS.3713 | -